Frondihabitans sp. Leaf304 (dtriadis/ModelSEEDpy): Ubiquinone and other terpenoid-quinone biosynthesis
Organism: Frondihabitans sp. Leaf304
15 reactions and 13 genes.
The model file names no subsystems; reactions are grouped by the subsystem or pathway that their identifiers have in BiGG, VMH, KEGG or MetaCyc, so a group may be only a fragment of its pathway.

- S-Adenosyl-L-methionine + 2-Octaprenyl-6-methoxy-1,4-benzoquinone -> S-Adenosyl-homocysteine + H+ + 2-Octaprenyl-3-methyl-6-methoxy-1,4-benzoquinone in the cytosol. rxn03397_c0 (EC 2.1.1.201), encoded by ASF54_RS05665.
- NADPH + O2 + H+ + 2-Octaprenyl-3-methyl-6-methoxy-1,4-benzoquinone -> H2O + NADP + 2-Octaprenyl-3-methyl-5-hydroxy-6-methoxy-1,4-benzoquinone in the cytosol. 2-Octaprenyl-3-methyl-6-methoxy-1,4-benzoquinone ,NADPH2:oxygen oxidoreductase (EC 1.14.13.-), no gene assigned.
- 2-Octaprenyl-3-methyl-5-hydroxy-6-methoxy-1,4-benzoquinone + S-Adenosyl-L-methionine -> S-Adenosyl-homocysteine + H+ + Ubiquinone-8 in the cytosol. 3-demethylubiquinone-9 3-o-methyltransferase (EC 2.1.1.64), no gene assigned.
- 2-Oxoglutarate + L-Tyrosine <-> L-Glutamate + p-hydroxyphenylpyruvate in the cytosol. L-Tyrosine:2-oxoglutarate aminotransferase (EC 2.6.1.1, 2.6.1.5, 2.6.1.57), encoded by ASF54_RS02385 or ASF54_RS05560 or ASF54_RS06955 or ASF54_RS11575 or ASF54_RS09880 or ASF54_RS10450.
- Chorismate <-> Isochorismate in the cytosol. Chorismate hydroxymutase (EC 5.4.4.2, 5.4.99.6), encoded by ASF54_RS05670 or ASF54_RS05670.
- 2-Oxoglutarate + H+ + Isochorismate -> CO2 + 2-Succinyl-5-enolpyruvyl-6-hydroxy-3-cyclohexene-1-carboxylate in the cytosol. 2-succinyl-5-enolpyruvyl-6-hydroxy-3-cyclohexene-1-carboxylate synthase (EC 2.2.1.9), encoded by ASF54_RS05680.
- 2-Succinyl-5-enolpyruvyl-6-hydroxy-3-cyclohexene-1-carboxylate -> Pyruvate + SHCHC in the cytosol. 2-succinyl-6-hydroxy-2,4-cyclohexadiene-1-carboxylate synthase (EC 4.2.99.20), no gene assigned.
- SHCHC -> H2O + Succinylbenzoate in the cytosol. (1R,6R)-6-hydroxy-2-succinylcyclohexa-2,4-diene-1-carboxylate hydrolyase (2-succinylbenzoate-forming) (EC 4.2.1.113), encoded by ASF54_RS05715.
- ATP + CoA + Succinylbenzoate -> PPi + AMP + H+ + Succinylbenzoyl-CoA in the cytosol. O-Succinylbenzoate:CoA ligase (AMP-forming) (EC 6.2.1.26), encoded by ASF54_RS05705.
- H+ + Succinylbenzoyl-CoA -> H2O + 1,4-Dihydroxy-2-naphthoyl-CoA in the cytosol. 4-(2-carboxyphenyl)-4-oxobutanoyl-CoA dehydratase (cyclizing) (EC 4.1.3.36), encoded by ASF54_RS05710.
- Chorismate -> 4-Hydroxybenzoate + Pyruvate in the cytosol. chorismate pyruvate-lyase (4-hydroxybenzoate-forming) (EC 4.1.3.40), no gene assigned.
- 4-Hydroxybenzoate + Farnesylfarnesylgeraniol -> 3-Octaprenyl-4-hydroxybenzoate + PPi + H+ in the cytosol. all-trans-octaprenyl-diphosphate:4-hydroxybenzoate 3-octaprenyltransferase (EC 2.5.1.-, 2.5.1.39), no gene assigned.
- H+ + 3-Octaprenyl-4-hydroxybenzoate -> CO2 + 2-Octaprenylphenol in the cytosol. 3-octaprenyl-4-hydroxybenzoate carboxy-lyase (EC 4.1.1.-), no gene assigned.
- NADPH + O2 + H+ + 2-Octaprenylphenol -> H2O + NADP + 2-Octaprenyl-6-hydroxyphenol in the cytosol. rxn03394 (EC 1.14.13.-), encoded by ASF54_RS13465.
- S-Adenosyl-L-methionine + 2-Octaprenyl-6-hydroxyphenol -> S-Adenosyl-homocysteine + H+ + 2-Octaprenyl-6-methoxyphenol in the cytosol. S-adenosyl-L-methionine:3-(all-trans-octaprenyl)benzene-1,2-diol 2-O-methyltransferase (EC 2.1.1.222), no gene assigned.